# Cardiolipin Biosynthesis CL(15:0/18:0/20:0/i-22:0) (SMP0221811)

Organism: Homo sapiens
Category: Metabolite Pathway / Metabolic

## Description
Cardiolipin (CL) is an important component of the inner mitochondrial membrane where it constitutes about 20% of the total lipid composition. It is essential for the optimal function of numerous enzymes that are involved in mitochondrial energy metabolism (Wikipedia). Cardiolipin biosynthesis occurs mainly in the mitochondria, but there also exists an alternative synthesis route for CDP-diacylglycerol that takes place in the endoplasmic reticulum. This second route may supplement this pathway. All membrane-localized enzymes are coloured dark green in the image. First, dihydroxyacetone phosphate (or glycerone phosphate) from glycolysis is used by the cytosolic enzyme glycerol-3-phosphate dehydrogenase [NAD(+)] to synthesize sn-glycerol 3-phosphate. Second, the mitochondrial outer membrane enzyme glycerol-3-phosphate acyltransferase esterifies an acyl-group to the sn-1 position of sn-glycerol 3-phosphate to form 1-acyl-sn-glycerol 3-phosphate (lysophosphatidic acid or LPA). Third, the enzyme 1-acyl-sn-glycerol-3-phosphate acyltransferase converts LPA into phosphatidic acid (PA or 1,2-diacyl-sn-glycerol 3-phosphate) by esterifying an acyl-group to the sn-2 position of the glycerol backbone. PA is then transferred to the inner mitochondrial membrane to continue cardiolipin synthesis. Fourth, magnesium-dependent phosphatidate cytidylyltransferase catalyzes the conversion of PA into CDP-diacylglycerol. Fifth, CDP-diacylglycerol--glycerol-3-phosphate 3-phosphatidyltransferase synthesizes phosphatidylglycerophosphate (PGP). Sixth, phosphatidylglycerophosphatase and protein-tyrosine phosphatase dephosphorylates PGP to form phosphatidylglycerol (PG). Last, cardiolipin synthase catalyzes the synthesis of cardiolipin by transferring a phosphatidyl group from a second CDP-diacylglycerol to PG. It requires a divalent metal cation cofactor.

## Reactions among these elements
1. Dihydroxyacetone phosphate + NADH => Glycerol 3-phosphate + NAD; catalyst: Glycerol-3-phosphate dehydrogenase [NAD(+)], cytoplasmic (GPD1)
2. CDP-DG(15:0/15:0) + Glycerol 3-phosphate => PGP(15:0/15:0) + Cytidine monophosphate; catalyst: CDP-diacylglycerol--glycerol-3-phosphate 3-phosphatidyltransferase, mitochondrial

## Proteins
Glycerol-3-phosphate dehydrogenase [NAD(+)], cytoplasmic (GPD1, P21695); 1-Acyl-sn-glycerol-3-phosphate acyltransferase epsilon (AGPAT5, Q9NUQ2); Phosphatidate cytidylyltransferase 2 (CDS2, O95674); CDP-diacylglycerol--glycerol-3-phosphate 3-phosphatidyltransferase, mitochondrial (PGS1, Q32NB8); Phosphatidylglycerophosphatase and protein-tyrosine phosphatase 1 (PTPMT1, Q8WUK0); Cardiolipin synthase (CRLS1, Q9UJA2); Glycerol-3-phosphate acyltransferase

## Genes in the diagram
GPAM

## Metabolites
CDP-DG(15:0/15:0); Coenzyme A; Cytidine monophosphate; Cytidine triphosphate; Dihydroxyacetone phosphate; Glycerol 3-phosphate; Hydrogen Ion; LysoPA(15:0/0:0); NAD; NADH; Oleoyl-CoA; PA(15:0/15:0); PG(16:0/16:0); PGP(15:0/15:0); Phosphate; Pyrophosphate; Tetradecanoyl-CoA ; Water

## References
PMID 16678169, PMID 21173190, PMID 22409430, PMID 18238778, PMID 16460752, PMID 24549054, PMID 7772607, PMID 14702039, PMID 17974005